Methane metabolism in Gardnerella vaginalis (strain HMP9231)
Subsystem of Path2Models BMID000000142176, a genome-scale metabolic model of Gardnerella vaginalis (strain HMP9231). It holds 10 reactions and 13 genes.
The model assigns no subsystems; reactions are grouped by the KEGG pathway of their KEGG reaction, so a group may be only a fragment of its pathway. Arrows are two-way because the pipeline did not curate directions.

reaction | equation | compartment | EC | gene rule | PMID
MNXR2184_i: D-fructose-1,6-bisphosphate D-glyceraldehyde-3-phosphate-lyase (glycerone-phosphate-forming) | D-fructofuranose 1,6-bisphosphate(4-) ⇌ D-glyceraldehyde 3-phosphate + glycerone phosphate | intracellular | 4.1.2.13 | HMPREF9231_1338 | -
MNXR4195_i: 2-Phospho-D-glycerate 2,3-phosphomutase | 3-phospho-D-glycerate ⇌ 2-phospho-D-glycerate | intracellular | 5.4.2.1, 5.4.2.4 | HMPREF9231_0114 or HMPREF9231_0440 or HMPREF9231_0601 or HMPREF9231_1017 | -
MNXR1898_i: 2-phospho-D-glycerate hydro-lyase (phosphoenolpyruvate-forming) | H2O + phosphoenolpyruvate ⇌ 2-phospho-D-glycerate | intracellular | 4.2.1.11 | HMPREF9231_0846 | -
MNXR36673_i: D-arabino-hex-3-ulose-6-phosphate isomerase | beta-D-fructofuranose 6-phosphate(2-) ⇌ D-arabino-hex-3-ulose 6-phosphate(2-) | intracellular | 5.3.1.27 | HMPREF9231_0283 | -
MNXR4486_i: O-phospho-L-serine phosphohydrolase | H2O + O-phospho-L-serine ⇌ L-serine + phosphate | intracellular | 3.1.3.2, 3.1.3.26, 3.1.3.3, 3.1.3.8 | HMPREF9231_0776 | -
MNXR4502_i: acetyl-CoA:phosphate acetyltransferase | CoA + acetyl phosphate(2-) ⇌ acetyl-CoA(4-) + phosphate | intracellular | 2.3.1.8 | HMPREF9231_0975 | -
MNXR56605_i: pyruvate:ferredoxin 2-oxidoreductase (CoA-acetylating) | H(+) + CO(2) + reduced ferredoxin + acetyl-CoA(4-) ⇌ CoA + oxidized ferredoxin + pyruvate | intracellular | 1.2.7.-, 1.2.7.1 | HMPREF9231_0919 | -
MNXR4414_i: ATP:pyruvate,water phosphotransferase | H2O + pyruvate + ATP ⇌ 2 H(+) + AMP + phosphoenolpyruvate + phosphate | intracellular | 2.7.9.2 | HMPREF9231_0596 | -
MNXR4381_i: phosphate:oxaloacetate carboxy-lyase (adding phosphate;phosphoenolpyruvate-forming) | H(+) + oxaloacetate + phosphate ⇌ CO(2) + H2O + phosphoenolpyruvate | intracellular | 4.1.1.31 | HMPREF9231_0029 | -
MNXR390_i: ATP:acetate phosphotransferase | acetyl phosphate(2-) + ADP ⇌ acetate + ATP | intracellular | 2.7.2.1, 2.7.2.15 | HMPREF9231_0976 | -

Genes: HMPREF9231_1338, HMPREF9231_0846, HMPREF9231_0114, HMPREF9231_0440, HMPREF9231_0601, HMPREF9231_1017, HMPREF9231_0283, HMPREF9231_0776, HMPREF9231_0975, HMPREF9231_0976, HMPREF9231_0029, HMPREF9231_0919, HMPREF9231_0596